Cardiolipin Biosynthesis CL(18:2(9Z,12Z)/20:5(5Z,8Z,11Z,14Z,17Z)/22:5(7Z,10Z,13Z,16Z,19Z)/20:4(5Z,8Z,11Z,14Z)) (SMP0658561)

Organism: Rattus norvegicus
Category: Metabolite Pathway / Metabolic

Description:
Cardiolipin (CL) is an important component of the inner mitochondrial membrane where it constitutes about 20% of the total lipid composition. It is essential for the optimal function of numerous enzymes that are involved in mitochondrial energy metabolism (Wikipedia). Cardiolipin biosynthesis occurs mainly in the mitochondria, but there also exists an alternative synthesis route for CDP-diacylglycerol that takes place in the endoplasmic reticulum. This second route may supplement this pathway. All membrane-localized enzymes are coloured dark green in the image. First, dihydroxyacetone phosphate (or glycerone phosphate) from glycolysis is used by the cytosolic enzyme glycerol-3-phosphate dehydrogenase [NAD(+)] to synthesize sn-glycerol 3-phosphate. Second, the mitochondrial outer membrane enzyme glycerol-3-phosphate acyltransferase esterifies an acyl-group to the sn-1 position of sn-glycerol 3-phosphate to form 1-acyl-sn-glycerol 3-phosphate (lysophosphatidic acid or LPA). Third, the enzyme 1-acyl-sn-glycerol-3-phosphate acyltransferase converts LPA into phosphatidic acid (PA or 1,2-diacyl-sn-glycerol 3-phosphate) by esterifying an acyl-group to the sn-2 position of the glycerol backbone. PA is then transferred to the inner mitochondrial membrane to continue cardiolipin synthesis. Fourth, magnesium-dependent phosphatidate cytidylyltransferase catalyzes the conversion of PA into CDP-diacylglycerol. Fifth, CDP-diacylglycerol--glycerol-3-phosphate 3-phosphatidyltransferase synthesizes phosphatidylglycerophosphate (PGP). Sixth, phosphatidylglycerophosphatase and protein-tyrosine phosphatase dephosphorylates PGP to form phosphatidylglycerol (PG). Last, cardiolipin synthase catalyzes the synthesis of cardiolipin by transferring a phosphatidyl group from a second CDP-diacylglycerol to PG. It requires a divalent metal cation cofactor.

References:
PMID 15057822, PMID 22673903, PMID 15489334, PMID 15632090